AGORA2 Escherichia coli KTE10, a genome-scale metabolic model of Escherichia coli KTE10: subsystems with one or two reactions

Zeatin biosynthesis
1. 2-Isopentenyl-diphosphate:ATP delta2-isopentenyltransferase
   ATP + Dimethylallyl diphosphate + H+ <-> Isopentenyladenosine-5-triphosphate + Diphosphate  (cytosol)
   Genes: WCM_RS20695 or WP_001514580.1
2. 2-Isopentenyl-diphosphate:ADP delta2-isopentenyltransferase
   ADP + Dimethylallyl diphosphate + H+ <-> Isopnetenyladenosine-5-diphosphate + Diphosphate  (cytosol)
   Genes: WCM_RS20695 or WP_001514580.1

Toluene degradation
1. (3S)-3-Hydroxyacyl-CoA:NAD+ oxidoreductase
   (Hydroxymethylphenyl)succinyl-CoA + NAD+ <-> Benzoylsuccinyl-CoA + H+ + NADH  (cytosol)
   Genes: WCM_RS01740 or WCM_RS17345
2. 4-Carboxymethyl-4-methylbut-2-en-1,4-olide methylmutase
   4-Methylmuconolactone <-> 3-Methylmuconolactone  (cytosol)
   Genes: WP_001295318.1

Carbon fixation pathways in prokaryotes
1. 3-Hydroxypropionyl-CoA hydro-lyase
   3-hydroxypropanoyl-CoA(4-) <-> H2O + acryloyl-CoA(4-)  (cytosol)
   Genes: (WCM_RS01740 or WCM_RS17345) or (WCM_RS04655 or WP_001069487.1)

Glycine, serine and threonine metabolism
1. 2-Aminobut-2-enoate aminohydrolase (spontaneous)
   2-Aminobut-2-enoate + H2O <-> 2-Oxobutanoate + Ammonium  (cytosol)
   Genes: WCM_RS04325

Atrazine degradation
1. biuret amidohydrolase
   Biuret + H2O <-> Allophanate + Ammonium  (cytosol)
   Genes: WCM_RS20220 or WP_000114984.1
2. Biuret amidohydrolase
   Biuret + H2O + H+ <-> CO2 + Ammonium + Urea  (cytosol)
   Genes: WP_000114984.1 or WCM_RS20220

Transport, extracellular
1. Benzamide diffusion extracellular to periplasm
   Benzamide [extracellular space] <-> Benzamide [periplasm]

C5-branched dibasic acid metabolism
1. (3S)-citryl-CoA oxaloacetate-lyase (acetyl-CoA-forming)
   (3S)-Citryl-CoA <-> Acetyl-CoA + H+ + Oxaloacetate  (cytosol)
   Genes: WCM_RS08485 or WP_000478674.1

Oxidative phosphorylation
1. Cytochrome c peroxidase, EC 1.11.1.5
   2 Ferrocytochrome C + Hydrogen peroxide + 2 H+ -> 2 Ferricytochrome c + 2 H2O  (cytosol)
   Genes: WP_000784825.1
2. Inorganic Diphosphatase, EC 3.6.1.1
   H2O + Diphosphate -> H+ + 2 phosphate  (cytosol)
   Genes: (WP_000055072.1 or WCM_RS14915) or WP_000917138.1

Steroid metabolism
1. 3alpha,7alpha,24-trihydroxy-5beta-cholestanoyl-CoA oxidoreductase (NAD)
   25(S)-trihydroxycoprostanoyl-CoA + NAD+ <-> 3a,7a-Dihydroxy-5b-24-oxocholestanoyl-CoA + H+ + NADH  (cytosol)
   Genes: WCM_RS17345 or WCM_RS01740
2. 11-Deoxycorticosterone ketol-isomerase
   11-deoxycorticosterone <-> 20-Hydroxy-3-oxopregn-4-en-21-al  (cytosol)
   Genes: WCM_RS22445 or WP_001514509.1

Biosynthesis of siderophore group nonribosomal peptides
1. isochorismatase, EC 3.3.2.1
   H2O + Isochorismate -> 2,3-Dihydro-2,3-dihydroxybenzoate + Pyruvate  (cytosol)
   Genes: WCM_RS11490
2. 2,3-dihydro-2,3-dihydroxybenzoate dehydrogenase, EC 1.3.1.28
   2,3-Dihydro-2,3-dihydroxybenzoate + NAD+ <-> 2,3-Dihydroxybenzoate + H+ + NADH  (cytosol)
   Genes: WCM_RS11485

Nicotine degradation
1. 2,3-Dimethylmalate pyruvate-lyase
   2,3-Dimethylmalate <-> Propionate + Pyruvate  (cytosol)
   Genes: WP_000640002.1

Diterpenoid biosynthesis
1. (Gibberellin-9),2-oxoglutarate:oxygen oxidoreductase (3beta-hydroxylating)
   2-Oxoglutarate + Gibberellin A9 + O2 <-> CO2 + Gibberellin A4 + Succinate  (cytosol)
   Genes: WP_000004027.1
2. (Gibberellin-20),2-oxoglutarate:oxygen oxidoreductase (3beta-hydroxylating)
   2-Oxoglutarate + Gibberellin 20 + O2 -> CO2 + Gibberellin 1 + Succinate  (cytosol)
   Genes: WP_000004027.1

Heparan sulfate degradation
1. B-galactosidase (Lactulose)
   H2O + Lactulose -> D-Fructose + D-Galactose  (cytosol)
   Genes: 1169330.3.2326_12.peg or 1169330.3.469_12.peg

tRNA Charging
1. glutamyl-tRNA reductase, EC 1.2.1.70
   L-Glutamyl-tRNA(Glu) + H+ + NADPH -> L-Glutamate 1-semialdehyde + NADP+ + tRNA (Glu)  (cytosol)
   Genes: WCM_RS07920 or WP_001295619.1
2. Glutamyl-tRNA synthetase, EC 6.1.1.17
   ATP + L-glutamate + tRNA (Glu) -> AMP + L-Glutamyl-tRNA(Glu) + Diphosphate  (cytosol)
   Genes: WCM_RS01515

Glycosphingolipid metabolism
1. Beta-Galactosidase, EC 3.2.1.23
   gibberellin A1(1-) + H2O -> GA2 + D-Galactose  (cytosol)
   Genes: WCM_RS12545

Arachidonic acid metabolism
1. Glutathione Peroxidase, EC 1.11.1.9
   5(S)-HPETE(1-) + 2 Reduced glutathione -> 5(S)-HETE + Oxidized glutathione + H2O  (cytosol)
   Genes: WP_001154167.1 or WCM_RS05355

Bile acid synthesis
1. Propanoyl Coenzyme A C-Acyltransferase cytosolic
   3a,7a-Dihydroxy-5b-24-oxocholestanoyl-CoA + CoA -> chenodeoxycholoyl coenzyme a + Propanoyl-CoA  (cytosol)
   Genes: WCM_RS12555 or WP_024189859.1
2. Alcohol Dehydrogenase Bile Acid Biosynthesis
   NAD+ + 5beta-cholestane-3alpha,7alpha,26-triol <-> H+ + NADH + 3alpha,7alpha-dihydroxy-5beta-cholestan-26-al  (cytosol)
   Genes: WP_001148851.1 or WCM_RS14745 or WP_001058802.1 or WCM_RS06450 or WP_000855625.1 or WCM_RS12630 or WCM_RS06695 or WCM_RS26330 or WCM_RS18570 or WCM_RS07770

Taurine and hypotaurine metabolism
1. 3-Sulfoalanine Carboxy-Lyase, EC 4.1.1.15, 4.1.1.29
   L-cysteate(1-) + H+ -> CO2 + Taurine  (cytosol)
   Genes: WP_001514851.1 or WP_001300904.1
2. L-arginine:taurine amidinotransferase
   L-arginine + Taurine <-> Ornithine + Taurocyamine  (cytosol)
   Genes: WCM_RS14105 or WP_001515339.1 or WCM_RS16695 or WCM_RS10035 or WCM_RS01250 or WP_000130189.1 or WCM_RS06370

Histone phosphorylation
1. [Protein]-L-serine epimerase
   Protein serine <-> [Protein]-D-serine  (cytosol)
   Genes: WP_000201819.1 or WCM_RS16595
2. ATP:protein-L-histidine N(pi)-phosphotransferase
   ATP + Protein histidine -> ADP + H+ + Protein N-pros-phosphohistidine  (cytosol)
   Genes: WCM_RS01965 or WCM_RS20995 or WP_000095707.1

Limonene and pinene degradation
1. cis-2-Methyl-5-isopropylhexa-2,5-dienal dehydrogenase
   cis-2-Methyl-5-isopropylhexa-2,5-dienal + H2O + NAD+ <-> cis-2-Methyl-5-isopropylhexa-2,5-dienoic acid + 2 H+ + NADH  (cytosol)
   Genes: WP_000799956.1 or WCM_RS19470
2. trans-2-Methyl-5-isopropylhexa-2,5-dienal dehydrogenase
   H2O + NAD+ + trans-2-Methyl-5-isopropylhexa-2,5-dienal <-> 2 H+ + NADH + trans-2-Methyl-5-isopropylhexa-2,5-dienoic acid  (cytosol)
   Genes: WCM_RS19470 or WP_000799956.1

Naphthalene degradation
1. Spore photoproduct lyase (EC 4.1.99.-)
   2-Methylnaphthalene + Fumarate -> Naphthyl-2-methyl-succinic acid  (cytosol)
   Genes: WP_001076997.1
2. Acetyl-CoA:acetoacetyl-CoA transferase, alpha subunit (EC 2.8.3.8), EC 2.8.3.-
   Naphthyl-2-methyl-succinic acid + Succinyl-CoA <-> Naphthyl-2-methyl-succinyl-CoA + Succinate  (cytosol)
   Genes: (WCM_RS02305 or WCM_RS05435) and (WCM_RS02300 or WCM_RS05435)

D-Arginine and D-ornithine metabolism
1. Ornithine racemase
   Ornithine <-> D-ornithinium(1+)  (cytosol)
   Genes: WCM_RS17345 or WCM_RS01740

Cyanoamino acid metabolism
1. (Z)-phenylacetaldehyde-oxime hydro-lyase
   (Z)-Phenylacetaldehyde oxime <-> Benzyl cyanide + H2O  (cytosol)
   Genes: WCM_RS08150 or WCM_RS15890

CoA catabolism
1. (R)-Pantetheine Amidohydrolase, EC 3.5.1.92
   H2O + pantetheine -> cysteaminium + (R)-Pantothenate  (cytosol)
   Genes: WP_000368506.1 or WCM_RS05195
2. ATP:Pantothenate 4-Phosphotransferase, EC 2.7.1.33
   N-[(R)-pantothenoyl]-L-cysteinate + ATP <-> N-((R)-4-Phosphopantothenoyl)-L-cysteine + ADP + H+  (cytosol)
   Genes: WCM_RS16575

Lipoate metabolism
1. RE1944, EC 2.3.1.65
   ATP + Lipoate <-> lipoyl-AMP(1-) + Diphosphate  (cytosol)
   Genes: WCM_RS14215 or WCM_RS14220

Isoquinoline alkaloid biosynthesis
1. (R)-reticuline:NADP+ oxidoreductase
   1,2-Dehydroreticulinium + NADPH <-> NADP+ + (R)-Reticuline  (cytosol)
   Genes: WP_001515289.1
2. S-Adenosyl-L-methionine:unsaturated-phospholipid methyltransferase
   S-Adenosyl-L-methionine + Phospholipid olefinic fatty acid <-> S-Adenosyl-L-homocysteine + H+ + Phospholipid methylene fatty acid  (cytosol)
   Genes: WCM_RS17400

Carbon fixation in photosynthetic organisms
1. Sedoheptulose 1,7-bisphosphate 1-phosphohydrolase
   H2O + Sedoheptulose 1,7-bisphosphate -> phosphate + Sedoheptulose 7-phosphate  (cytosol)
   Genes: WCM_RS03730

Selenoamino acid metabolism
1. Selenophosphate Synthase, EC 2.7.9.3
   ATP + H2O + Selenide -> AMP + phosphate + Selenophosphate  (cytosol)
   Genes: WCM_RS05085 or (WP_000371928.1 or WP_001300586.1)